One subsystem of model_r7 (LabFisUFV/lista-GEM), a genome-scale metabolic model of an organism or community that the file does not name: 18 reactions and 38 genes.
The model file names no subsystems; reactions are grouped by the subsystem or pathway that their identifiers have in BiGG, VMH, KEGG or MetaCyc, so a group may be only a fragment of its pathway.

reaction | equation | compartment | EC | gene rule | PMID
alcohol dehydrogenase (glycerol, NADP) | D-glyceraldehyde + H+ + NADPH → glycerol + NADP(+) | cytoplasm | 1.1.1.-, 1.1.1.21 | ODQ68886.1 or ODQ69053.1 or ODQ70211.1 or ODQ70901.1 or ODQ71493.1 or ODQ71580.1 or ODQ73518.1 or ODQ74579.1 or ODQ75295.1 or ODQ76080.1 | -
L-xylulose reductase | L-xylulose + H+ + NADPH ⇌ NADP(+) + xylitol | cytoplasm | 1.1.1.10 | ODQ69230.1 or ODQ70326.1 or ODQ72610.1 or ODQ73330.1 or ODQ73403.1 or ODQ75723.1 or ODQ76828.1 | -
xylitol dehydrogenase (D-xyulose-forming) | NAD + xylitol → D-xylulose + H+ + NADH | cytoplasm | 1.1.1.9 | ODQ68872.1 or ODQ69370.1 or ODQ70709.1 or ODQ72102.1 or ODQ72335.1 or ODQ76829.1 | -
xylulokinase | ATP + D-xylulose → ADP + D-xylulose 5-phosphate + H+ | cytoplasm | 2.7.1.17 | ODQ69552.1 | -
ribulose 5-phosphate 3-epimerase | D-ribulose 5-phosphate ⇌ D-xylulose 5-phosphate | cytoplasm | 5.1.3.1 | ODQ69509.1 | -
aldehyde dehydrogenase (2-methylbutanol, NADP) | 2-methylbutanal + H+ + NADPH → 2-methylbutanol + NADP(+) | cytoplasm | 1.1.1.-, 1.1.1.2 | ODQ68886.1 or ODQ69053.1 or ODQ69668.1 or ODQ70211.1 or ODQ70217.1 or ODQ70557.1 or ODQ70901.1 or ODQ71050.1 or ODQ71243.1 or ODQ71493.1 or ODQ71580.1 or ODQ72826.1 or ODQ73518.1 or ODQ74579.1 or ODQ75295.1 or ODQ76080.1 | -
aldehyde dehydrogenase (2-phenylethanol, NADP) | H+ + NADPH + phenylacetaldehyde → 2-phenylethanol + NADP(+) | cytoplasm | 1.1.1.2 | ODQ69668.1 or ODQ70217.1 or ODQ70557.1 or ODQ71050.1 or ODQ71243.1 or ODQ72826.1 | -
aldehyde dehydrogenase (isoamyl alcohol, NADP) | 3-methylbutanal + H+ + NADPH → isoamylol + NADP(+) | cytoplasm | 1.1.1.2 | ODQ69668.1 or ODQ70217.1 or ODQ70557.1 or ODQ71050.1 or ODQ71243.1 or ODQ72826.1 | -
aldehyde dehydrogenase (isobutyl alcohol, NADP) | H+ + isobutyraldehyde + NADPH → isobutanol + NADP(+) | cytoplasm | 1.1.1.2 | ODQ69668.1 or ODQ70217.1 or ODQ70557.1 or ODQ71050.1 or ODQ71243.1 or ODQ72826.1 | -
arabinose reductase | H+ + L-arabinose + NADPH → L-arabinitol + NADP(+) | cytoplasm | 1.1.1.-, 1.1.1.21 | ODQ69020.1 or ODQ69053.1 or ODQ69331.1 or ODQ70211.1 or ODQ70901.1 or ODQ71493.1 or ODQ71580.1 or ODQ73518.1 or ODQ74579.1 or ODQ75295.1 or ODQ76080.1 | -
arabinitol 4-dehydrogenase | L-arabinitol + NAD ⇌ L-xylulose + H+ + NADH | cytoplasm | 1.1.1.12 | ODQ68872.1 or ODQ69370.1 or ODQ70709.1 or ODQ71789.1 or ODQ72102.1 or ODQ72335.1 or ODQ76829.1 | -
D-sorbitol dehydrogenase (D-fructose producing) | D-glucitol + NAD → D-fructose + H+ + NADH | cytoplasm | 1.1.1.14 | ODQ68872.1 or ODQ69370.1 or ODQ70709.1 or ODQ71789.1 or ODQ72102.1 or ODQ72335.1 or ODQ76829.1 | -
L-lactaldehyde:NADP+ 1-oxidoreductase | H+ + methylglyoxal + NADPH → (S)-lactaldehyde + NADP(+) | cytoplasm | 1.1.1.-, 1.1.1.21, 1.1.1.265, 1.1.1.283 | ODQ68886.1 or ODQ69053.1 or ODQ69632.1 or ODQ70211.1 or ODQ70901.1 or ODQ71493.1 or ODQ71580.1 or ODQ73518.1 or ODQ74579.1 or ODQ75295.1 or ODQ76080.1 or ODQ76344.1 | -
L-sorbitol dehydrogenase (L-sorbose-producing) | L-glucitol + NAD → H+ + L-sorbose + NADH | cytoplasm | 1.1.1.14 | ODQ68872.1 or ODQ69370.1 or ODQ70709.1 or ODQ72102.1 or ODQ72335.1 or ODQ76829.1 | -
UTP-glucose-1-phosphate uridylyltransferase | D-glucose 1-phosphate + H+ + UTP ⇌ diphosphate + UDP-D-glucose | cytoplasm | 2.7.7.9 | ODQ75666.1 | -
UDP-glucose:NAD+ 6-oxidoreductase | H2O + 2 NAD + UDP-D-glucose ⇌ UDP-D-glucuronate + 3 H+ + 2 NADH | cytoplasm | 1.1.1.22 | ODQ74900.1 | -
xylose reductase | D-xylose + H+ + NADPH → NADP(+) + xylitol | cytoplasm | 1.1.1.-, 1.1.1.21 | ODQ68886.1 or ODQ70211.1 or ODQ70901.1 or ODQ71493.1 or ODQ73518.1 or ODQ75295.1 or ODQ76080.1 | -
erythrose reductase | H+ + NADH + erythrose ⇌ NAD + erythritol | cytoplasm | 1.1.1.21 | ODQ68886.1 or ODQ69053.1 or ODQ69331.1 or ODQ70211.1 or ODQ70901.1 or ODQ71493.1 or ODQ71580.1 or ODQ73518.1 or ODQ74579.1 or ODQ75295.1 or ODQ76080.1 | -

Subsystem: Pentose and glucuronate interconversions